abamodel (karthik1290/Metrec), a genome-scale metabolic model of Acinetobacter baumannii AYE: subsystems with one or two reactions (part 2 of 2)

c18:1)
- 15 NADPH + 8 Malonyl-[acyl-carrier protein] + Acetyl-[acyl-carrier protein] → 15 NADP+; Nicotinamide adenine dinucleotide phosphate + 8 CO2 + 8 Acyl-carrier protein + Octadecenoyl-[acyl-carrier protein] in the cytoplasm or cytosol. synthesis of octadecenoyl-[acyl-carrier protein] (EC 1.1.1.100, 1.3.1.9, 2.3.1.41, 2.3.1.180, 4.2.1.-), encoded by (ABAYE1514 or ABAYE1706 or ABAYE2246 or ABAYE2992) and ABAYE3250 and ABAYE2951 and ABAYE2562 and ABAYE1586.
- 8 NAD+; Nicotinamide adenine dinucleotide + ATP + 9 CoA; coenzyme A + 8 Flavin adenine dinucleotide; FAD + Octadecenoic acid → 8 NADH + 9 Acetyl-CoA + Pyrophosphate; Diphosphate + AMP + 8 FADH2 in the cytoplasm or cytosol. oxidation of octadecenoic acid (EC 6.2.1.3, 1.3.99.-, 1.3.99.3, 1.3.99.13, 4.2.1.17, 1.1.1.35, 2.3.1.16, 2.3.1.9, 1.3.99.7), encoded by (ABAYE2630 or ABAYE3678) and ABAYE1145 and (ABAYE0436 or ABAYE1204 or ABAYE2631) and (ABAYE1411 or ABAYE2460 or ABAYE3470) and (ABAYE0482 or ABAYE0915 or ABAYE2065 or ABAYE2290 or ABAYE2304 or ABAYE2311 or ABAYE2369 or ABAYE2370 or ABAYE2628 or ABAYE2852 or ABAYE3186 or ABAYE3470 or ABAYE3763 or ABAYE3764) and ABAYE3097 and ABAYE3471.

Fatty acid biosynthesis (nonadecanoic acid
- 16 NADPH + 8 Malonyl-[acyl-carrier protein] + Propanoyl-[acyl-carrier protein]; Propionyl-[acyl-carrier protein] → 16 NADP+; Nicotinamide adenine dinucleotide phosphate + 8 CO2 + 8 Acyl-carrier protein + Nonadecanoyl-[acyl-carrier protein] in the cytoplasm or cytosol. synthesis of nonadecanoyl-[acyl-carrier protein] (EC 1.1.1.100, 1.3.1.9, 2.3.1.41, 2.3.1.180, 4.2.1.-), encoded by (ABAYE1514 or ABAYE1706 or ABAYE2246 or ABAYE2992) and ABAYE3250 and ABAYE2951 and ABAYE2562 and ABAYE1586.

c19:0)
- 16 NADPH + 8 Malonyl-[acyl-carrier protein] + Propanoyl-[acyl-carrier protein]; Propionyl-[acyl-carrier protein] → 16 NADP+; Nicotinamide adenine dinucleotide phosphate + 8 CO2 + 8 Acyl-carrier protein + Nonadecanoyl-[acyl-carrier protein] in the cytoplasm or cytosol. synthesis of nonadecanoyl-[acyl-carrier protein] (EC 1.1.1.100, 1.3.1.9, 2.3.1.41, 2.3.1.180, 4.2.1.-), encoded by (ABAYE1514 or ABAYE1706 or ABAYE2246 or ABAYE2992) and ABAYE3250 and ABAYE2951 and ABAYE2562 and ABAYE1586.

Fatty acid biosynthesis (nonadecenoic acid
- 15 NADPH + 8 Malonyl-[acyl-carrier protein] + Propanoyl-[acyl-carrier protein]; Propionyl-[acyl-carrier protein] → 15 NADP+; Nicotinamide adenine dinucleotide phosphate + 8 CO2 + 8 Acyl-carrier protein + Nonadecenoyl-[acyl-carrier protein] in the cytoplasm or cytosol. synthesis of nonadecenoyl-[acyl-carrier protein] (EC 1.1.1.100, 1.3.1.9, 2.3.1.41, 2.3.1.180, 4.2.1.-), encoded by (ABAYE1514 or ABAYE1706 or ABAYE2246 or ABAYE2992) and ABAYE3250 and ABAYE2951 and ABAYE2562 and ABAYE1586.

c19:1)
- 15 NADPH + 8 Malonyl-[acyl-carrier protein] + Propanoyl-[acyl-carrier protein]; Propionyl-[acyl-carrier protein] → 15 NADP+; Nicotinamide adenine dinucleotide phosphate + 8 CO2 + 8 Acyl-carrier protein + Nonadecenoyl-[acyl-carrier protein] in the cytoplasm or cytosol. synthesis of nonadecenoyl-[acyl-carrier protein] (EC 1.1.1.100, 1.3.1.9, 2.3.1.41, 2.3.1.180, 4.2.1.-), encoded by (ABAYE1514 or ABAYE1706 or ABAYE2246 or ABAYE2992) and ABAYE3250 and ABAYE2951 and ABAYE2562 and ABAYE1586.

Fatty acid biosynthesis (eicosanoic acid
- 18 NADPH + 9 Malonyl-[acyl-carrier protein] + Acetyl-[acyl-carrier protein] → 18 NADP+; Nicotinamide adenine dinucleotide phosphate + 9 CO2 + 9 Acyl-carrier protein + Eicosanoyl-[acyl-carrier protein] in the cytoplasm or cytosol. synthesis of eicosanoyl-[acyl-carrier protein] (EC 1.1.1.100, 1.3.1.9, 2.3.1.41, 2.3.1.180, 4.2.1.-), encoded by (ABAYE1514 or ABAYE1706 or ABAYE2246 or ABAYE2992) and ABAYE3250 and ABAYE2951 and ABAYE2562 and ABAYE1586.

c20:0)
- 18 NADPH + 9 Malonyl-[acyl-carrier protein] + Acetyl-[acyl-carrier protein] → 18 NADP+; Nicotinamide adenine dinucleotide phosphate + 9 CO2 + 9 Acyl-carrier protein + Eicosanoyl-[acyl-carrier protein] in the cytoplasm or cytosol. synthesis of eicosanoyl-[acyl-carrier protein] (EC 1.1.1.100, 1.3.1.9, 2.3.1.41, 2.3.1.180, 4.2.1.-), encoded by (ABAYE1514 or ABAYE1706 or ABAYE2246 or ABAYE2992) and ABAYE3250 and ABAYE2951 and ABAYE2562 and ABAYE1586.

Fatty acid metabolism (decanoic acid
- 4 NAD+; Nicotinamide adenine dinucleotide + ATP + 5 CoA; coenzyme A + 4 Flavin adenine dinucleotide; FAD + Decanoic acid → 4 NADH + 5 Acetyl-CoA + Pyrophosphate; Diphosphate + AMP + 4 FADH2 in the cytoplasm or cytosol. oxidation of decanoic acid (EC 6.2.1.3, 1.3.99.-, 1.3.99.3, 1.3.99.13, 4.2.1.17, 1.1.1.35, 2.3.1.16, 2.3.1.9, 1.3.99.7), encoded by (ABAYE2630 or ABAYE3678) and ABAYE1145 and (ABAYE0436 or ABAYE1204 or ABAYE2631) and (ABAYE1411 or ABAYE2460 or ABAYE3470) and (ABAYE0482 or ABAYE0915 or ABAYE2065 or ABAYE2290 or ABAYE2304 or ABAYE2311 or ABAYE2369 or ABAYE2370 or ABAYE2628 or ABAYE2852 or ABAYE3186 or ABAYE3470 or ABAYE3763 or ABAYE3764) and ABAYE3097 and ABAYE3471.

Fatty acid metabolism (dodecanoic acid
- 5 NAD+; Nicotinamide adenine dinucleotide + ATP + 6 CoA; coenzyme A + 5 Flavin adenine dinucleotide; FAD + Dodecanoic acid → 5 NADH + 6 Acetyl-CoA + Pyrophosphate; Diphosphate + AMP + 5 FADH2 in the cytoplasm or cytosol. oxidation of dodecanoic acid (EC 6.2.1.3, 1.3.99.-, 1.3.99.3, 1.3.99.13, 4.2.1.17, 1.1.1.35, 2.3.1.16, 2.3.1.9, 1.3.99.7), encoded by (ABAYE2630 or ABAYE3678) and ABAYE1145 and (ABAYE0436 or ABAYE1204 or ABAYE2631) and (ABAYE1411 or ABAYE2460 or ABAYE3470) and (ABAYE0482 or ABAYE0915 or ABAYE2065 or ABAYE2290 or ABAYE2304 or ABAYE2311 or ABAYE2369 or ABAYE2370 or ABAYE2628 or ABAYE2852 or ABAYE3186 or ABAYE3470 or ABAYE3763 or ABAYE3764) and ABAYE3097 and ABAYE3471.

Fatty acid metabolism (tetradecanoic acid
- 6 NAD+; Nicotinamide adenine dinucleotide + ATP + 7 CoA; coenzyme A + 6 Flavin adenine dinucleotide; FAD + Tetradecanoic acid → 6 NADH + 7 Acetyl-CoA + Pyrophosphate; Diphosphate + AMP + 6 FADH2 in the cytoplasm or cytosol. oxidation of tetradecanoic acid (EC 6.2.1.3, 1.3.99.-, 1.3.99.3, 1.3.99.13, 4.2.1.17, 1.1.1.35, 2.3.1.16, 2.3.1.9, 1.3.99.7), encoded by (ABAYE2630 or ABAYE3678) and ABAYE1145 and (ABAYE0436 or ABAYE1204 or ABAYE2631) and (ABAYE1411 or ABAYE2460 or ABAYE3470) and (ABAYE0482 or ABAYE0915 or ABAYE2065 or ABAYE2290 or ABAYE2304 or ABAYE2311 or ABAYE2369 or ABAYE2370 or ABAYE2628 or ABAYE2852 or ABAYE3186 or ABAYE3470 or ABAYE3763 or ABAYE3764) and ABAYE3097 and ABAYE3471.

Fatty acid metabolism (pentadecanoic acid
- 6 NAD+; Nicotinamide adenine dinucleotide + ATP + 7 CoA; coenzyme A + 6 Flavin adenine dinucleotide; FAD + Pentadecanoic acid → 6 NADH + 6 Acetyl-CoA + Pyrophosphate; Diphosphate + AMP + 6 FADH2 + Propanoyl-CoA; Propionyl-CoA in the cytoplasm or cytosol. oxidation of pentadecanoic acid (EC 6.2.1.3, 1.3.99.-, 1.3.99.3, 1.3.99.13, 4.2.1.17, 1.1.1.35, 2.3.1.16, 2.3.1.9, 1.3.99.7), encoded by (ABAYE2630 or ABAYE3678) and ABAYE1145 and (ABAYE0436 or ABAYE1204 or ABAYE2631) and (ABAYE1411 or ABAYE2460 or ABAYE3470) and (ABAYE0482 or ABAYE0915 or ABAYE2065 or ABAYE2290 or ABAYE2304 or ABAYE2311 or ABAYE2369 or ABAYE2370 or ABAYE2628 or ABAYE2852 or ABAYE3186 or ABAYE3470 or ABAYE3763 or ABAYE3764) and ABAYE3097 and ABAYE3471.

Fatty acid metabolism (hexadecanoic acid
- 7 NAD+; Nicotinamide adenine dinucleotide + ATP + 8 CoA; coenzyme A + 7 Flavin adenine dinucleotide; FAD + Hexadecanoic acid → 7 NADH + 8 Acetyl-CoA + Pyrophosphate; Diphosphate + AMP + 7 FADH2 in the cytoplasm or cytosol. oxidation of hexadecanoic acid (EC 6.2.1.3, 1.3.99.-, 1.3.99.3, 1.3.99.13, 4.2.1.17, 1.1.1.35, 2.3.1.16, 2.3.1.9, 1.3.99.7), encoded by (ABAYE2630 or ABAYE3678) and ABAYE1145 and (ABAYE0436 or ABAYE1204 or ABAYE2631) and (ABAYE1411 or ABAYE2460 or ABAYE3470) and (ABAYE0482 or ABAYE0915 or ABAYE2065 or ABAYE2290 or ABAYE2304 or ABAYE2311 or ABAYE2369 or ABAYE2370 or ABAYE2628 or ABAYE2852 or ABAYE3186 or ABAYE3470 or ABAYE3763 or ABAYE3764) and ABAYE3097 and ABAYE3471.

Fatty acid metabolism (hexadecenoic acid
- 7 NAD+; Nicotinamide adenine dinucleotide + ATP + 8 CoA; coenzyme A + 7 Flavin adenine dinucleotide; FAD + Hexadecenoic acid → 7 NADH + 8 Acetyl-CoA + Pyrophosphate; Diphosphate + AMP + 7 FADH2 in the cytoplasm or cytosol. oxidation of hexadecenoic acid (EC 6.2.1.3, 1.3.99.-, 1.3.99.3, 1.3.99.13, 4.2.1.17, 1.1.1.35, 2.3.1.16, 2.3.1.9, 1.3.99.7), encoded by (ABAYE2630 or ABAYE3678) and ABAYE1145 and (ABAYE0436 or ABAYE1204 or ABAYE2631) and (ABAYE1411 or ABAYE2460 or ABAYE3470) and (ABAYE0482 or ABAYE0915 or ABAYE2065 or ABAYE2290 or ABAYE2304 or ABAYE2311 or ABAYE2369 or ABAYE2370 or ABAYE2628 or ABAYE2852 or ABAYE3186 or ABAYE3470 or ABAYE3763 or ABAYE3764) and ABAYE3097 and ABAYE3471.

Fatty acid metabolism (heptadecanoic acid
- 7 NAD+; Nicotinamide adenine dinucleotide + ATP + 8 CoA; coenzyme A + 7 Flavin adenine dinucleotide; FAD + Heptadecanoic acid → 7 NADH + 7 Acetyl-CoA + Pyrophosphate; Diphosphate + AMP + 7 FADH2 + Propanoyl-CoA; Propionyl-CoA in the cytoplasm or cytosol. oxidation of heptadecanoic acid (EC 6.2.1.3, 1.3.99.-, 1.3.99.3, 1.3.99.13, 4.2.1.17, 1.1.1.35, 2.3.1.16, 2.3.1.9, 1.3.99.7), encoded by (ABAYE2630 or ABAYE3678) and ABAYE1145 and (ABAYE0436 or ABAYE1204 or ABAYE2631) and (ABAYE1411 or ABAYE2460 or ABAYE3470) and (ABAYE0482 or ABAYE0915 or ABAYE2065 or ABAYE2290 or ABAYE2304 or ABAYE2311 or ABAYE2369 or ABAYE2370 or ABAYE2628 or ABAYE2852 or ABAYE3186 or ABAYE3470 or ABAYE3763 or ABAYE3764) and ABAYE3097 and ABAYE3471.

Fatty acid metabolism (heptadecenoic acid
- 7 NAD+; Nicotinamide adenine dinucleotide + ATP + 8 CoA; coenzyme A + 7 Flavin adenine dinucleotide; FAD + Heptadecenoic acid → 7 NADH + 7 Acetyl-CoA + Pyrophosphate; Diphosphate + AMP + 7 FADH2 + Propanoyl-CoA; Propionyl-CoA in the cytoplasm or cytosol. oxidation of heptadecenoic acid (EC 6.2.1.3, 1.3.99.-, 1.3.99.3, 1.3.99.13, 4.2.1.17, 1.1.1.35, 2.3.1.16, 2.3.1.9, 1.3.99.7), encoded by (ABAYE2630 or ABAYE3678) and ABAYE1145 and (ABAYE0436 or ABAYE1204 or ABAYE2631) and (ABAYE1411 or ABAYE2460 or ABAYE3470) and (ABAYE0482 or ABAYE0915 or ABAYE2065 or ABAYE2290 or ABAYE2304 or ABAYE2311 or ABAYE2369 or ABAYE2370 or ABAYE2628 or ABAYE2852 or ABAYE3186 or ABAYE3470 or ABAYE3763 or ABAYE3764) and ABAYE3097 and ABAYE3471.

Fatty acid metabolism (octadecanoic acid
- 8 NAD+; Nicotinamide adenine dinucleotide + ATP + 9 CoA; coenzyme A + 8 Flavin adenine dinucleotide; FAD + Octadecanoic acid → 8 NADH + 9 Acetyl-CoA + Pyrophosphate; Diphosphate + AMP + 8 FADH2 in the cytoplasm or cytosol. oxidation of octadecanoic acid (EC 6.2.1.3, 1.3.99.-, 1.3.99.3, 1.3.99.13, 4.2.1.17, 1.1.1.35, 2.3.1.16, 2.3.1.9, 1.3.99.7), encoded by (ABAYE2630 or ABAYE3678) and ABAYE1145 and (ABAYE0436 or ABAYE1204 or ABAYE2631) and (ABAYE1411 or ABAYE2460 or ABAYE3470) and (ABAYE0482 or ABAYE0915 or ABAYE2065 or ABAYE2290 or ABAYE2304 or ABAYE2311 or ABAYE2369 or ABAYE2370 or ABAYE2628 or ABAYE2852 or ABAYE3186 or ABAYE3470 or ABAYE3763 or ABAYE3764) and ABAYE3097 and ABAYE3471.

Fatty acid metabolism (octadecenoic acid
- 8 NAD+; Nicotinamide adenine dinucleotide + ATP + 9 CoA; coenzyme A + 8 Flavin adenine dinucleotide; FAD + Octadecenoic acid → 8 NADH + 9 Acetyl-CoA + Pyrophosphate; Diphosphate + AMP + 8 FADH2 in the cytoplasm or cytosol. oxidation of octadecenoic acid (EC 6.2.1.3, 1.3.99.-, 1.3.99.3, 1.3.99.13, 4.2.1.17, 1.1.1.35, 2.3.1.16, 2.3.1.9, 1.3.99.7), encoded by (ABAYE2630 or ABAYE3678) and ABAYE1145 and (ABAYE0436 or ABAYE1204 or ABAYE2631) and (ABAYE1411 or ABAYE2460 or ABAYE3470) and (ABAYE0482 or ABAYE0915 or ABAYE2065 or ABAYE2290 or ABAYE2304 or ABAYE2311 or ABAYE2369 or ABAYE2370 or ABAYE2628 or ABAYE2852 or ABAYE3186 or ABAYE3470 or ABAYE3763 or ABAYE3764) and ABAYE3097 and ABAYE3471.

Taurine and hypotaurine metabolism
- 2-Oxoglutarate + Oxygen + Taurine → CO2 + Succinate + Sulfite + Aminoacetaldehyde in the cytoplasm or cytosol. taurine dioxygenase (EC 1.14.11.17), encoded by ABAYE2209.
- Taurine + (5-L-Glutamyl)-peptide → 5-L-Glutamyl-taurine + Peptide in the cytoplasm or cytosol. gamma-glutamyltranspeptidase precursor (EC 2.3.2.2), encoded by ABAYE2905.

Cyanoamino acid metabolism
- L-Glutamate + 3-Cyano-L-alanine; L-3-Cyanoalanine; L-beta-Cyanoalanine → gamma-Glutamyl-beta-cyanoalanine in the cytoplasm or cytosol. gamma-glutamyltranspeptidase precursor (EC 2.3.2.2), encoded by ABAYE2905.
- L-Glutamate + beta-Aminopropionitrile; 3-Aminopropiononitrile → gamma-Glutamyl-beta-aminopropiononitrile; gamma-Glutamyl-3-aminopropiononitrile in the cytoplasm or cytosol. gamma-glutamyltranspeptidase precursor (EC 2.3.2.2), encoded by ABAYE2905.

D-Glutamine and D-glutamate metabolism
- D-Glutamine → NH3 + D-Glutamate in the cytoplasm or cytosol. glutaminase OR glutaminase-asparaginase (EC 3.5.1.2, 3.5.1.38), encoded by ABAYE2832 or ABAYE2188.
- D-Glutamate ⇌ L-Glutamate in the cytoplasm or cytosol. glutamate racemase (EC 5.1.1.3), encoded by ABAYE0082 or ABAYE3395.

D-Alanine metabolism
- L-Alanine ⇌ D-alanine in the cytoplasm or cytosol. alanine racemase (EC 5.1.1.1), encoded by ABAYE1380 or ABAYE3773.
- ATP + 2 D-alanine → Orthophosphate + ADP + D-alanyl-D-alanine in the cytoplasm or cytosol. D-alanine-D-alanine ligase (EC 6.3.2.4), encoded by ABAYE0150.

Protein
- 40 ATP + 0.25 L-Glutamine + 0.25 L-Glutamate + 0.229 L-Aspartate + 0.205 L-Serine + 0.582 Glycine + 0.488 L-Alanine + 0.229 L-Asparagine + 0.09 L-Histidine + 0.241 L-Threonine + 0.146 L-Methionine + 0.087 L-Cysteine + 0.276 L-Isoleucine + 0.428 L-Leucine + 0.402 L-Valine + 0.326 L-Lysine + 0.281 L-Arginine + 0.21 L-Proline + 0.131 L-Tyrosine + 0.176 L-Phenylalanine + 0.054 L-Tryptophan → 40 Orthophosphate + 40 ADP + Proteins in the cytoplasm or cytosol. R753, no gene assigned.

DNA
- 4.4 ATP + 0.987 dTTP + 0.631 dGTP + 0.987 dATP + 0.631 dCTP → 4.4 Orthophosphate + 4.4 ADP + 3.237 Pyrophosphate; Diphosphate + DNA (biomass component) in the cytoplasm or cytosol. R754 (EC 2.7.7.7), no gene assigned.

RNA
- 2.045 ATP + 0.92 GTP + 0.689 UTP + 0.686 CTP → 1.25 Orthophosphate + 1.25 ADP + 3.091 Pyrophosphate; Diphosphate + RNA in the cytoplasm or cytosol. R755 (EC 2.7.7.6), no gene assigned.

Phospholipid
- 0.548 Phosphatidylethanolamine + 0.12 2-Acyl-sn-glycero-3-phosphoethanolamine; L-1-Lysophosphatidylethanolamine + 0.302 Phosphatidylglycerol + 0.168 Cardiolipin (biomass component) → Phospholipids (biomass component) in the cytoplasm or cytosol. R756, no gene assigned.

Lipids
- 0.058 Decanoyl-[acyl-carrier protein] + 0.185 Dodecanoyl-[acyl-carrier protein] + 0.013 Tetradecanoyl-[acyl-carrier protein] + 0.012 Pentadecanoyl-[acyl-carrier protein] + 1.082 Hexadecanoyl-[acyl-carrier protein] + 0.74 Hexadecenoyl-[acyl-carrier protein] + 0.067 Heptadecanoyl-[acyl-carrier protein] + 0.06 Heptadecenoyl-[acyl-carrier protein] + 0.032 Octadecanoyl-[acyl-carrier protein] + 1.443 Octadecenoyl-[acyl-carrier protein] + 0.157 beta-hydroxy dodecanoic acid → 3.692 Acyl-carrier protein + Lipids other than phospholipid in the cytoplasm or cytosol. R757, no gene assigned.

Cofactors and vitamins (CAV)
- 0.188 NAD+; Nicotinamide adenine dinucleotide + 0.163 CoA; coenzyme A + 0.168 NADP+; Nicotinamide adenine dinucleotide phosphate + 0.159 Flavin adenine dinucleotide; FAD + 0.405 menaquinone + 0.281 Tetrahydrofolate + 0.274 FMN; Riboflavin-5-phosphate; Flavin mononucleotide + 0.739 Pyridoxine → Cofactors and vitamins in the cytoplasm or cytosol. R760, no gene assigned.

Biomass
- 46 ATP + 0.027 Peptidoglycan (biomass component) + 0.6 Proteins + 0.03 DNA (biomass component) + 0.19 RNA + 0.04 Phospholipids (biomass component) + 0.02 Lipids other than phospholipid + 0.005 Lippolysaccharide + 0.038 Exopolysaccharide + 0.03 Cofactors and vitamins → 46 Orthophosphate + 46 ADP in the cytoplasm or cytosol. R761, no gene assigned.

Maintenance
- ATP → Orthophosphate + ADP in the cytoplasm or cytosol. R762, no gene assigned.

IMAL transport
- ATP ⇌ Orthophosphate + ADP + Isomaltose in the cytoplasm or cytosol. R763 (EC 3.6.1.-), no gene assigned.

FRU transport
- Phosphoenolpyruvate → Pyruvate + D-Fructose 1-phosphate in the cytoplasm or cytosol. R764 (EC 2.7.1.69), no gene assigned.

GLC transport
- ATP → alpha-D-Glucose + Orthophosphate + ADP in the cytoplasm or cytosol. R765, no gene assigned.

GLUC transport
- External proton → D-Gluconate in the cytoplasm or cytosol. R766, no gene assigned.

MLT transport
- ATP → Orthophosphate + ADP + Maltose in the cytoplasm or cytosol. R767, no gene assigned.

MNT transport
- ATP → Orthophosphate + ADP + D-Mannitol in the cytoplasm or cytosol. R768, no gene assigned.

NAGA transport
- ATP → Orthophosphate + ADP + N-Acetyl-D-glucosamine in the cytoplasm or cytosol. R769, no gene assigned.

SUC transport
- ATP → Orthophosphate + ADP + Sucrose in the cytoplasm or cytosol. R770, no gene assigned.

TRE transport
- ATP → Orthophosphate + ADP + alpha,alpha-Trehalose in the cytoplasm or cytosol. R771, no gene assigned.

2PG transport
- ATP → Orthophosphate + ADP + 2-Phospho-D-glycerate in the cytoplasm or cytosol. R772, no gene assigned.

3PG transport
- ATP → Orthophosphate + ADP + 3-Phospho-D-glycerate in the cytoplasm or cytosol. R773, no gene assigned.

AC transport
- Acetate ⇌ External proton in the cytoplasm or cytosol. R774, no gene assigned.

AKG transport
- External proton → 2-Oxoglutarate in the cytoplasm or cytosol. R775, no gene assigned.
- → 2-Oxoglutarate + Sodium in the cytoplasm or cytosol. R776, no gene assigned.

ICIT transport
- → Isocitrate + Sodium in the cytoplasm or cytosol. R782, no gene assigned.

SLAC transport
- External proton → (S)-Lactate in the cytoplasm or cytosol. R786, no gene assigned.

SUCC transport
- External proton → Succinate in the cytoplasm or cytosol. R787, no gene assigned.
- → Succinate + Sodium in the cytoplasm or cytosol. R788, no gene assigned.

ATP transport
- ATP ⇌ Orthophosphate + ADP + External proton in the cytoplasm or cytosol. R790, no gene assigned.

Na transport
- ⇌ External proton + Sodium in the cytoplasm or cytosol. R792, no gene assigned.

NO3 transport
- ATP → Orthophosphate + ADP + Nitrate in the cytoplasm or cytosol. R795, no gene assigned.

PI transport
- External proton ⇌ Orthophosphate in the cytoplasm or cytosol. R797, no gene assigned.
- ATP → 2 Orthophosphate + ADP in the cytoplasm or cytosol. R798, no gene assigned.

SLF transport
- External proton → Sulfate in the cytoplasm or cytosol. R799, no gene assigned.
- ATP → Orthophosphate + ADP + Sulfate in the cytoplasm or cytosol. R800, no gene assigned.

DALA transport
- External proton → D-alanine in the cytoplasm or cytosol. R817, no gene assigned.

DGLU transport
- External proton → D-Glutamate in the cytoplasm or cytosol. R818, no gene assigned.

DSER transport
- External proton → D-Serine in the cytoplasm or cytosol. R868, no gene assigned.

HSER transport
- External proton + L-Homoserine ⇌ in the cytoplasm or cytosol. R870, no gene assigned.

ORN transport
- ATP → Orthophosphate + ADP + L-Ornithine in the cytoplasm or cytosol. R871, no gene assigned.

PTRC transport
- ATP → Orthophosphate + ADP + Putrescine in the cytoplasm or cytosol. R872, no gene assigned.

SPRMD transport
- ATP → Orthophosphate + ADP + Spermidine in the cytoplasm or cytosol. R873, no gene assigned.

UREA transport
- ATP → Orthophosphate + ADP + Urea in the cytoplasm or cytosol. R874, no gene assigned.

CHOLINE transport
- External proton → Choline in the cytoplasm or cytosol. R875, no gene assigned.

ADN transport
- External proton → Adenosine in the cytoplasm or cytosol. R876, no gene assigned.

CYTD transport
- External proton → Cytidine in the cytoplasm or cytosol. R877, no gene assigned.

DA transport
- External proton → Deoxyadenosine in the cytoplasm or cytosol. R878, no gene assigned.

DC transport
- External proton → Deoxycytidine in the cytoplasm or cytosol. R879, no gene assigned.

DG transport
- External proton → Deoxyguanosine in the cytoplasm or cytosol. R880, no gene assigned.

DT transport
- External proton → Thymidine in the cytoplasm or cytosol. R881, no gene assigned.

DU transport
- External proton → Deoxyuridine in the cytoplasm or cytosol. R882, no gene assigned.

GSN transport
- External proton → Guanosine in the cytoplasm or cytosol. R883, no gene assigned.

URI transport
- External proton → Uridine in the cytoplasm or cytosol. R884, no gene assigned.

CT transport
- External proton → DNA cytosine; Cytosine (in DNA) in the cytoplasm or cytosol. R885, no gene assigned.

XAN transport
- External proton → Xanthine in the cytoplasm or cytosol. R886, no gene assigned.

URA transport
- External proton → Uracil in the cytoplasm or cytosol. R887, no gene assigned.

TR transport
- ATP → Orthophosphate + ADP + Taurine in the cytoplasm or cytosol. R888, no gene assigned.

ETHA transport
- External proton → Ethanolamine in the cytoplasm or cytosol. R889, no gene assigned.

BETAINE transport
- External proton → Betaine; Glycine betaine in the cytoplasm or cytosol. R890, no gene assigned.

BZ transport
- External proton → Benzoate; Benzoic acid; Benzenecarboxylic acid; Phenylformic acid; Dracylic acid in the cytoplasm or cytosol. R891, no gene assigned.